One subsystem of blankName (saracardoso/Metabolic_Models), a genome-scale metabolic model of Homo sapiens: 572 reactions and 55 genes (part 2 of 4).

144. 3HSMVitr
   3'-hydroxy-simvastatin-lactone form [endoplasmic reticulum] => 3'-hydroxy-simvastatin-lactone form [cytosol] Closed in the default model.

145. conversion of 3-hydroxy simvastatin lactone to acid form, EC 3.1.1.2
   H2O + 3'-hydroxy-simvastatin-lactone form => H+ + 3'-hydroxy-simvastatin-acid form  (cytosol)
   Genes: PON3
   Evidence: PMID 1976071, 9321523 Closed in the default model.

146. efflux of 3-hydroxy-simvastatin-acid form into bile
   ATP [cytosol] + H2O [cytosol] + 3'-hydroxy-simvastatin-acid form [cytosol] => ADP [cytosol] + H+ [cytosol] + Pi [cytosol] + 3'-hydroxy-simvastatin-acid form [extracellular] Closed in the default model.

147. 6HSMVitr
   6'-beta-hydroxy simvastatin lactone [endoplasmic reticulum] => 6'-beta-hydroxy simvastatin lactone [cytosol] Closed in the default model.

148. conversion of 6-beta-hydroxy simvastatin lactone to acid form, EC 3.1.1.2
   H2O + 6'-beta-hydroxy simvastatin lactone => H+ + 6'-beta-hydroxy simvastatin acid  (cytosol)
   Genes: PON3
   Evidence: PMID 1976071, 9321523 Closed in the default model.

149. efflux of 6-beta-hydroxy simvastatin acid into bile
   ATP [cytosol] + H2O [cytosol] + 6'-beta-hydroxy simvastatin acid [cytosol] => ADP [cytosol] + H+ [cytosol] + Pi [cytosol] + 6'-beta-hydroxy simvastatin acid [extracellular] Closed in the default model.

150. oxidation of simvastatin to 6-exomethylene lactone form, EC 1.14.13.-, 1.14.14.1
   H+ + NADPH + O2 + simvastatin lactone form => 2 H2O + NADP+ + 6'-exomethylene-simvastatin-lactone form  (endoplasmic reticulum)
   Genes: CYP2D6 or CYP3A5 or CYP2C8 or CYP3A4
   Evidence: PMID 9321523, 9804052, 1976071, 1971563, 15998357, 9217719, 16388406 Closed in the default model.

151. oxidation of 6-exomethylene simvastatin to 6-beta-hydroxy carboxy simvastatin lactone form, EC 1.14.13.-, 1.14.14.1
   NADPH + 2 O2 + 6'-exomethylene-simvastatin-lactone form => H2O2 + NADP+ + 6'-beta-carboxy-simvastatin-lactone form  (endoplasmic reticulum)
   Genes: CYP2D6 or CYP3A5 or CYP2C8 or CYP3A4
   Evidence: PMID 9321523, 9804052, 1976071, 1971563, 15998357, 9217719, 16388406 Closed in the default model.

152. oxidation of 6-exomethylene simvastatin to 6-beta-hydroxy methyl simvastatin, EC 1.14.13.-, 1.14.14.1
   H+ + H2O + NADPH + O2 + 6'-exomethylene-simvastatin-lactone form => H2O2 + NADP+ + 6'-beta-hydroxy-methyl-simvastatin-lactone form  (endoplasmic reticulum)
   Genes: CYP2D6 or CYP3A5 or CYP2C8 or CYP3A4
   Evidence: PMID 9321523, 9804052, 1976071, 1971563, 15998357, 9217719, 16388406 Closed in the default model.

153. SMVACIDitr
   simvastatin dihydroxy acid form [cytosol] => simvastatin dihydroxy acid form [endoplasmic reticulum] Closed in the default model.

154. glucuronidation of the open acid form of simvastatin, EC 2.4.1.17
   UDP-glucuronate + simvastatin dihydroxy acid form => UDP + simvastatin-acyl-glucuronide  (endoplasmic reticulum)
   Genes: UGT1A1 or UGT1A3
   Evidence: PMID 11950779

155. beta-glucuronidation of simvastatin-acyl-glucuronide to simvastatin dihydroxy acid form, EC 3.2.1.31
   H2O + simvastatin-acyl-glucuronide => glucuronate + H+ + simvastatin dihydroxy acid form  (endoplasmic reticulum)
   Genes: GUSB
   Evidence: PMID 11950779

156. spontaneous conversion of glucuronide to lactone form of simvastatin
   simvastatin-acyl-glucuronide => glucuronate + simvastatin lactone form  (endoplasmic reticulum)
   Evidence: PMID 11950779 Closed in the default model.

157. conversion of lactone to acid form of atorvastatin in hepatocytes, EC 3.1.1.2
   H2O + atorvastatin-lactone => H+ + atorvastatin-acid  (cytosol)
   Genes: PON3
   Evidence: PMID 11038166, 14531725, 11950779 Closed in the default model.

158. uptake of atorvastatin by enterocytes by MCT1
   H+ [extracellular] + atorvastatin-acid [extracellular] <=> H+ [cytosol] + atorvastatin-acid [cytosol]
   Genes: SLC16A1
   Evidence: PMID 10751037, 14695265, 9639576

159. efflux of atorvastatin acid by P-gp from the enterocytes into lumen, EC 3.6.3.44
   ATP [cytosol] + H2O [cytosol] + atorvastatin-acid [cytosol] => ADP [cytosol] + H+ [cytosol] + Pi [cytosol] + atorvastatin-acid [extracellular]
   Genes: ABCB1
   Evidence: PMID 10751037, 15616150

160. uptake of atorvastatin by enterocytes
   HCO3- [cytosol] + atorvastatin-acid [extracellular] => HCO3- [extracellular] + atorvastatin-acid [cytosol]
   Genes: SLCO2B1 Closed in the default model.

161. lactonization of atorvastatin in hepatocytes
   ATP + atorvastatin-acid => AMP + PPi + atorvastatin-lactone  (cytosol)
   Evidence: PMID 11038166, 14531725, 11950779 Closed in the default model.

162. efflux of atorvastatin lactone by P-gp from the enterocytes into lumen, EC 3.6.3.44
   ATP [cytosol] + H2O [cytosol] + atorvastatin-lactone [cytosol] => ADP [cytosol] + H+ [cytosol] + Pi [cytosol] + atorvastatin-lactone [extracellular]
   Genes: ABCB1
   Evidence: PMID 15616150

163. passive diffusion of atorvastatin lactone into hepatocytes
   atorvastatin-lactone [extracellular] => atorvastatin-lactone [cytosol]
   Evidence: PMID 21710988, 14531725 Closed in the default model.

164. ATVLACitr
   atorvastatin-lactone [cytosol] => atorvastatin-lactone [endoplasmic reticulum] Closed in the default model.

165. oxidation of atorvastatin lactone to 2-hydroxy-atorvastatin-lactone in hepatocytes, EC 1.14.13.-, 1.14.14.1
   H+ + NADPH + O2 + atorvastatin-lactone => H2O + NADP+ + 2-hydroxy-atorvastatin-lactone / ortho-hydroxy-atorvastatin lactone  (endoplasmic reticulum)
   Genes: CYP3A5 or CYP3A4
   Evidence: PMID 14531725, 9804052, 12036392, 15998357, 16388406, 18720283 Closed in the default model.

166. glucuronidation of 2-hydroxy-atorvastatin-lactone in hepatocytes, EC 2.4.1.17
   UDP-glucuronate + 2-hydroxy-atorvastatin-lactone / ortho-hydroxy-atorvastatin lactone => H+ + UDP + 2-hydroxy-atorvastatin-lactone-glucuronide  (endoplasmic reticulum)
   Genes: UGT1A3 or UGT1A4
   Evidence: PMID 17470524, 16258024 Closed in the default model.

167. 2HATVLACGLUCitr
   2-hydroxy-atorvastatin-lactone-glucuronide [endoplasmic reticulum] => 2-hydroxy-atorvastatin-lactone-glucuronide [cytosol] Closed in the default model.

168. efflux of 2-hydroxy-atorvastatin-lactone-glucuronide into bile
   ATP [cytosol] + H2O [cytosol] + 2-hydroxy-atorvastatin-lactone-glucuronide [cytosol] => ADP [cytosol] + H+ [cytosol] + Pi [cytosol] + 2-hydroxy-atorvastatin-lactone-glucuronide [extracellular]
   Genes: ABCC2 or ABCB1
   Evidence: PMID 17470524, 16258024 Closed in the default model.

169. oxidation of atorvastatin lactone to 4-hydroxy-atorvastatin-lactone in hepatocytes, EC 1.14.13.-, 1.14.14.1
   H+ + NADPH + O2 + atorvastatin-lactone => H2O + NADP+ + 4-hydroxy-atorvastatin-lactone / para-hydroxy-atorvastatin lactone  (endoplasmic reticulum)
   Genes: CYP3A5 or CYP3A4
   Evidence: PMID 14531725, 9804052, 12036392, 15998357, 16388406, 18720283 Closed in the default model.

170. 4HATVLACitr
   4-hydroxy-atorvastatin-lactone / para-hydroxy-atorvastatin lactone [endoplasmic reticulum] => 4-hydroxy-atorvastatin-lactone / para-hydroxy-atorvastatin lactone [cytosol] Closed in the default model.

171. conversion of 4-hydroxy-atorvastatin-lactone to its acid form in hepatocytes, EC 3.1.1.2
   H2O + 4-hydroxy-atorvastatin-lactone / para-hydroxy-atorvastatin lactone => H+ + 4-hydroxy-atorvastatin-acid / para-hydroxy-atorvastatin acid  (cytosol)
   Genes: PON3
   Evidence: PMID 11038166, 14531725, 11950779 Closed in the default model.

172. efflux of 4-hydroxy-atorvastatin-acid into bile
   ATP [cytosol] + H2O [cytosol] + 4-hydroxy-atorvastatin-acid / para-hydroxy-atorvastatin acid [cytosol] => ADP [cytosol] + H+ [cytosol] + Pi [cytosol] + 4-hydroxy-atorvastatin-acid / para-hydroxy-atorvastatin acid [extracellular]
   Genes: ABCC2 or ABCB1
   Evidence: PMID 17470524, 16258024 Closed in the default model.

173. uptake of 4-hydroxy-atorvastatin-acid into hepatocytes
   HCO3- [cytosol] + 4-hydroxy-atorvastatin-acid / para-hydroxy-atorvastatin acid [extracellular] => HCO3- [extracellular] + 4-hydroxy-atorvastatin-acid / para-hydroxy-atorvastatin acid [cytosol]
   Genes: SLCO1B1 or SLCO2B1 Closed in the default model.

174. efflux of 4-hydroxy-atorvastatin-acid into portal blood
   4-hydroxy-atorvastatin-acid / para-hydroxy-atorvastatin acid [cytosol] => 4-hydroxy-atorvastatin-acid / para-hydroxy-atorvastatin acid [extracellular]
   Evidence: PMID 14531725, 9804052, 12036392, 18720283 Closed in the default model.

175. conversion of 4-hydroxy-atorvastatin-lactone to its acid form in hepatocytes
   ATP + 4-hydroxy-atorvastatin-acid / para-hydroxy-atorvastatin acid => AMP + PPi + 4-hydroxy-atorvastatin-lactone / para-hydroxy-atorvastatin lactone  (cytosol)
   Evidence: PMID 11038166, 14531725, 11950779 Closed in the default model.

176. efflux of 4-hydroxy-atorvastatin-lactone into bile
   ATP [cytosol] + H2O [cytosol] + 4-hydroxy-atorvastatin-lactone / para-hydroxy-atorvastatin lactone [cytosol] => ADP [cytosol] + H+ [cytosol] + Pi [cytosol] + 4-hydroxy-atorvastatin-lactone / para-hydroxy-atorvastatin lactone [extracellular]
   Genes: ABCC2 or ABCB1
   Evidence: PMID 17470524, 16258024 Closed in the default model.

177. uptake of 4-hydroxy-atorvastatin-lactone into hepatocytes
   HCO3- [cytosol] + 4-hydroxy-atorvastatin-lactone / para-hydroxy-atorvastatin lactone [extracellular] => HCO3- [extracellular] + 4-hydroxy-atorvastatin-lactone / para-hydroxy-atorvastatin lactone [cytosol]
   Genes: SLCO1B1 or SLCO2B1 Closed in the default model.

178. efflux of 4-hydroxy-atorvastatin-lactone into portal blood
   4-hydroxy-atorvastatin-lactone / para-hydroxy-atorvastatin lactone [cytosol] => 4-hydroxy-atorvastatin-lactone / para-hydroxy-atorvastatin lactone [extracellular]
   Evidence: PMID 14531725, 9804052, 12036392, 18720283 Closed in the default model.

179. glucuronidation of atorvastatin lactone to atorvastain lactone ether glucuronide (G3) in hepatocytes, EC 2.4.1.17
   UDP-glucuronate + atorvastatin-lactone => H+ + UDP + atorvastatin-lactone-ether-glucuronide / G3  (endoplasmic reticulum)
   Genes: UGT2B7 or UGT1A1 or UGT1A8 or UGT1A3 or UGT1A4
   Evidence: PMID 17470524 Closed in the default model.

180. spontaneous conversion of atorvastain lactone ether glucuronide (G3) to atorvastatin-lactone in hepatocytes
   H2O + atorvastatin-lactone-ether-glucuronide / G3 => glucuronate + atorvastatin-lactone  (endoplasmic reticulum)
   Evidence: PMID 17470524 Closed in the default model.

181. ATVACIDitr
   atorvastatin-acid [cytosol] => atorvastatin-acid [endoplasmic reticulum] Closed in the default model.

182. oxidation of atorvastatin acid to 2-hydroxy-atorvastatin-acid in hepatocytes, EC 1.14.13.-, 1.14.14.1
   H+ + NADPH + O2 + atorvastatin-acid => H2O + NADP+ + 2-hydroxy-atorvastatin-acid / ortho-hydroxy-atorvastatin acid  (endoplasmic reticulum)
   Genes: CYP3A5 or CYP2C8 or CYP3A4
   Evidence: PMID 14531725, 9804052, 12036392, 15998357, 16388406, 18720283 Closed in the default model.

183. glucuronidation of 2-hydroxy-atorvastatin-acid in hepatocytes, EC 2.4.1.17
   UDP-glucuronate + 2-hydroxy-atorvastatin-acid / ortho-hydroxy-atorvastatin acid => UDP + 2-hydroxy-atorvastatin-acyl-glucuronide  (endoplasmic reticulum)
   Genes: UGT1A3 or UGT1A4
   Evidence: PMID 17470524, 16258024 Closed in the default model.

184. 2HATVACIDGLUCitr
   2-hydroxy-atorvastatin-acyl-glucuronide [endoplasmic reticulum] => 2-hydroxy-atorvastatin-acyl-glucuronide [cytosol] Closed in the default model.

185. efflux of 2-hydroxy-atorvastatin-acyl-glucuronide into bile
   ATP [cytosol] + H2O [cytosol] + 2-hydroxy-atorvastatin-acyl-glucuronide [cytosol] => ADP [cytosol] + H+ [cytosol] + Pi [cytosol] + 2-hydroxy-atorvastatin-acyl-glucuronide [extracellular]
   Genes: ABCC2 or ABCB1
   Evidence: PMID 17470524, 16258024 Closed in the default model.

186. 2HATVACIDitr
   2-hydroxy-atorvastatin-acid / ortho-hydroxy-atorvastatin acid [endoplasmic reticulum] => 2-hydroxy-atorvastatin-acid / ortho-hydroxy-atorvastatin acid [cytosol] Closed in the default model.

187. conversion of 2-hydroxy-atorvastatin-acid to its lactone form in hepatocytes
   ATP + 2-hydroxy-atorvastatin-acid / ortho-hydroxy-atorvastatin acid => AMP + PPi + 2-hydroxy-atorvastatin-lactone / ortho-hydroxy-atorvastatin lactone  (cytosol)
   Evidence: PMID 11038166, 14531725, 11950779 Closed in the default model.

188. conversion of 2-hydroxy-atorvastatin-lactone to its acid form in hepatocytes, EC 3.1.1.2
   H2O + 2-hydroxy-atorvastatin-lactone / ortho-hydroxy-atorvastatin lactone => H+ + 2-hydroxy-atorvastatin-acid / ortho-hydroxy-atorvastatin acid  (cytosol)
   Genes: PON3
   Evidence: PMID 11038166, 14531725, 11950779 Closed in the default model.

189. efflux of 2-hydroxy-atorvastatin-acid into bile
   ATP [cytosol] + H2O [cytosol] + 2-hydroxy-atorvastatin-acid / ortho-hydroxy-atorvastatin acid [cytosol] => ADP [cytosol] + H+ [cytosol] + Pi [cytosol] + 2-hydroxy-atorvastatin-acid / ortho-hydroxy-atorvastatin acid [extracellular]
   Genes: ABCC2 or ABCB1
   Evidence: PMID 17470524, 16258024 Closed in the default model.

190. uptake of 2-hydroxy-atorvastatin-acid into hepatocytes
   HCO3- [cytosol] + 2-hydroxy-atorvastatin-acid / ortho-hydroxy-atorvastatin acid [extracellular] => HCO3- [extracellular] + 2-hydroxy-atorvastatin-acid / ortho-hydroxy-atorvastatin acid [cytosol]
   Genes: SLCO1B1 or SLCO2B1 Closed in the default model.

191. efflux of 2-hydroxy-atorvastatin-acid into portal blood
   2-hydroxy-atorvastatin-acid / ortho-hydroxy-atorvastatin acid [cytosol] => 2-hydroxy-atorvastatin-acid / ortho-hydroxy-atorvastatin acid [extracellular]
   Evidence: PMID 14531725, 9804052, 12036392, 18720283 Closed in the default model.

192. efflux of 2-hydroxy-atorvastatin-lactone into bile
   ATP [cytosol] + H2O [cytosol] + 2-hydroxy-atorvastatin-lactone / ortho-hydroxy-atorvastatin lactone [cytosol] => ADP [cytosol] + H+ [cytosol] + Pi [cytosol] + 2-hydroxy-atorvastatin-lactone / ortho-hydroxy-atorvastatin lactone [extracellular]
   Genes: ABCC2 or ABCB1
   Evidence: PMID 17470524, 16258024 Closed in the default model.

193. uptake of 2-hydroxy-atorvastatin-lactone into hepatocytes
   HCO3- [cytosol] + 2-hydroxy-atorvastatin-lactone / ortho-hydroxy-atorvastatin lactone [extracellular] => HCO3- [extracellular] + 2-hydroxy-atorvastatin-lactone / ortho-hydroxy-atorvastatin lactone [cytosol]
   Genes: SLCO1B1 or SLCO2B1 Closed in the default model.

194. efflux of 2-hydroxy-atorvastatin-lactone into portal blood
   2-hydroxy-atorvastatin-lactone / ortho-hydroxy-atorvastatin lactone [cytosol] => 2-hydroxy-atorvastatin-lactone / ortho-hydroxy-atorvastatin lactone [extracellular]
   Evidence: PMID 14531725, 9804052, 12036392, 18720283 Closed in the default model.

195. oxidation of atorvastatin acid to 4-hydroxy-atorvastatin-acid in hepatocytes, EC 1.14.13.-, 1.14.14.1
   H+ + NADPH + O2 + atorvastatin-acid => H2O + NADP+ + 4-hydroxy-atorvastatin-acid / para-hydroxy-atorvastatin acid  (endoplasmic reticulum)
   Genes: CYP3A5 or CYP2C8 or CYP3A4
   Evidence: PMID 14531725, 9804052, 12036392, 15998357, 16388406, 18720283 Closed in the default model.

196. 4HATVACIDitr
   4-hydroxy-atorvastatin-acid / para-hydroxy-atorvastatin acid [endoplasmic reticulum] => 4-hydroxy-atorvastatin-acid / para-hydroxy-atorvastatin acid [cytosol] Closed in the default model.

197. glucuronidation of atorvastatin to atorvastatin acyl glucuronide (G2) in hepatocytes, EC 2.4.1.17
   UDP-glucuronate + atorvastatin-acid => UDP + atorvastatin-acyl-glucuronide / G2  (endoplasmic reticulum)
   Genes: UGT2B7 or UGT1A1 or UGT1A8 or UGT1A3 or UGT1A4
   Evidence: PMID 17470524 Closed in the default model.

198. spontaneous conversion of glucuronide (G2) to lactone form of atorvastatin
   atorvastatin-acyl-glucuronide / G2 => glucuronate + atorvastatin-lactone  (endoplasmic reticulum)
   Evidence: PMID 17470524 Closed in the default model.

199. glucuronidation of atorvastatin to atorvastatin ether glucuronide (G1) in hepatocytes, EC 2.4.1.17
   2 UDP-glucuronate + atorvastatin-acid => 2 H+ + 2 UDP + atorvastatin-ether-glucuronide -G1  (endoplasmic reticulum)
   Genes: UGT1A9 or UGT1A3 or UGT1A4
   Evidence: PMID 17470524 Closed in the default model.

200. spontaneous conversion of atorvastatin ether glucuronide (G1) to atorvastatin-acid
   2 H2O + atorvastatin-ether-glucuronide -G1 => 2 glucuronate + atorvastatin-acid  (endoplasmic reticulum)
   Evidence: PMID 17470524 Closed in the default model.

201. passive diffusion of atorvastatin into enterocytes
   atorvastatin-acid [extracellular] => atorvastatin-acid [cytosol]
   Evidence: PMID 21710988, 14531725 Closed in the default model.

202. efflux of 3-S-hydroxy-pravastatin into bile
   ATP [cytosol] + H2O [cytosol] + 3'-S-hydroxy-pravastatin [cytosol] => ADP [cytosol] + H+ [cytosol] + Pi [cytosol] + 3'-S-hydroxy-pravastatin [extracellular]
   Genes: ABCC2 or ABCB11 or ABCG2
   Evidence: PMID 16714062, 17177112 Closed in the default model.

203. 3-hydroxy pravastatin exit into portal blood
   3'-S-hydroxy-pravastatin [cytosol] => 3'-S-hydroxy-pravastatin [extracellular]
   Evidence: PMID 11192473 Closed in the default model.

204. 3HPVSCOAhc
   ATP + CoA + 3'-S-hydroxy-pravastatin => AMP + PPi + 3'-S-hydroxy-pravastatin-CoA  (cytosol)

205. 3HPVSCOAitm
   3'-S-hydroxy-pravastatin-CoA [mitochondria] <=> 3'-S-hydroxy-pravastatin-CoA [cytosol]

206. 3HPVSCOAitx
   3'-S-hydroxy-pravastatin-CoA [cytosol] => 3'-S-hydroxy-pravastatin-CoA [peroxisome] Closed in the default model.

207. beta oxidation of 3-S-hydroxy-pravastatin-CoA to tetranor-CoA in hepatocytes, peroxisomes, EC 1.3.3.6, 4.2.1.17, 1.1.1.35, 2.3.1.16
   2 CoA + 2 H2O + 2 NAD+ + O2 + 3'-S-hydroxy-pravastatin-CoA => 2 acetyl-CoA + 2 H+ + 2 H2O2 + 2 NADH + 3'-S-hydroxy-pravastatin-tetranor-CoA  (peroxisome)
   Genes: ACAA1 or EHHADH or HSD17B4 or ACOX1
   Evidence: PMID 1680649 Closed in the default model.

208. 3HPVSTETCOAitx
   3'-S-hydroxy-pravastatin-tetranor-CoA [peroxisome] => 3'-S-hydroxy-pravastatin-tetranor-CoA [cytosol] Closed in the default model.

209. exit of rosuvastatin into hepatic vein
   rosuvastatin [cytosol] => rosuvastatin [extracellular]
   Evidence: PMID 11256847, 14693307 Closed in the default model.

210. RSVitr
   rosuvastatin [cytosol] => rosuvastatin [endoplasmic reticulum] Closed in the default model.

211. demethylation of rosuvastatin in hepatocytes, EC 1.14.13.-
   H+ + NADPH + O2 + 2 SAH + rosuvastatin => H2O2 + NADP+ + 2 SAM + N-desmethyl-rosuvastatin  (endoplasmic reticulum)
   Genes: CYP2C9 or CYP2C19
   Evidence: PMID 14693307, 11256847, 22108655 Closed in the default model.

212. glucuronidation of rosuvastatin in hepatocytes
   2 UDP-glucuronate + rosuvastatin => 2 UDP + rosuvastatin-glucuronide  (endoplasmic reticulum)
   Evidence: PMID 14693307, 11256847, 22108655 Closed in the default model.

213. spontaneous conversion to rosuvastatin-5S-lactone in hepatocytes
   rosuvastatin-glucuronide => 2 glucuronate + rosuvastatin-5S-lactone  (endoplasmic reticulum)
   Evidence: PMID 14693307, 11256847, 22108655, 11950779, 15801541 Closed in the default model.

214. beta-glucuronidase of rosuvastatin-glucuronide in hepatocytes
   2 H2O + rosuvastatin-glucuronide => 2 glucuronate + 2 H+ + rosuvastatin  (endoplasmic reticulum)
   Evidence: PMID 14693307, 11256847, 22108655, 11950779, 15801541 Closed in the default model.

215. efflux of thiomethyl-sulphoxide-acetaminophen-glucuronide into hepatic vein
   ATP [cytosol] + H2O [cytosol] + thiomethyl-sulphoxide-acetaminophen-glucuronide [cytosol] => ADP [cytosol] + H+ [cytosol] + Pi [cytosol] + thiomethyl-sulphoxide-acetaminophen-glucuronide [extracellular]
   Evidence: PMID 1026559, 11215692 Closed in the default model.

216. 3ISPVSitr
   3-alpha-iso-pravastatin [endoplasmic reticulum] => 3-alpha-iso-pravastatin [cytosol] Closed in the default model.

217. efflux of 3-alpha-iso-pravastatin into bile
   ATP [cytosol] + H2O [cytosol] + 3-alpha-iso-pravastatin [cytosol] => ADP [cytosol] + H+ [cytosol] + Pi [cytosol] + 3-alpha-iso-pravastatin [extracellular]
   Genes: ABCC2 or ABCB11 or ABCG2
   Evidence: PMID 16714062, 17177112 Closed in the default model.

218. uptake of 3-alpha-iso-pravastatin by hepatocytes
   HCO3- [cytosol] + 3-alpha-iso-pravastatin [extracellular] => HCO3- [extracellular] + 3-alpha-iso-pravastatin [cytosol]
   Genes: SLCO1B1 or SLCO2B1
   Evidence: PMID 17177112 Closed in the default model.

219. 3-alpha-iso-pravastatin exit into portal blood
   3-alpha-iso-pravastatin [cytosol] => 3-alpha-iso-pravastatin [extracellular]
   Evidence: PMID 11192473 Closed in the default model.

220. 3OHACMPitr
   3-hydroxy-acetaminophen [cytosol] <=> 3-hydroxy-acetaminophen [endoplasmic reticulum]

221. 5OHFVSGLUitr
   5-hydroxy-fluvastatin-glucuronide [cytosol] => 5-hydroxy-fluvastatin-glucuronide [endoplasmic reticulum] Closed in the default model.

222. 6CSMVitr
   6'-beta-carboxy-simvastatin-lactone form [cytosol] => 6'-beta-carboxy-simvastatin-lactone form [endoplasmic reticulum] Closed in the default model.

223. 6HMSMVitr
   6'-beta-hydroxy-methyl-simvastatin-lactone form [cytosol] => 6'-beta-hydroxy-methyl-simvastatin-lactone form [endoplasmic reticulum] Closed in the default model.

224. 6OHFVSitr
   6-hydroxy-fluvastatin [cytosol] => 6-hydroxy-fluvastatin [endoplasmic reticulum] Closed in the default model.

225. 6OHFVSGLUitr
   6-hydroxy-fluvastatin-glucuronide [cytosol] => 6-hydroxy-fluvastatin-glucuronide [endoplasmic reticulum] Closed in the default model.

226. AM1ACCSitr
   AM1Ac (cyclosporine) [cytosol] => AM1Ac (cyclosporine) [endoplasmic reticulum] Closed in the default model.

227. AM1CGLCitr
   AM1c-glucuronide (cyclosporine) [cytosol] => AM1c-glucuronide (cyclosporine) [endoplasmic reticulum] Closed in the default model.

228. CARIBUPGLU_Sitr
   S-carboxy ibuprofen glucuronide [cytosol] => S-carboxy ibuprofen glucuronide [endoplasmic reticulum] Closed in the default model.

229. CRVSM31itr
   cerivastatin-M31 [cytosol] => cerivastatin-M31 [endoplasmic reticulum] Closed in the default model.

230. DEOXFVSitx
   deoxy-fluvastatin-dinor [cytosol] => deoxy-fluvastatin-dinor [peroxisome] Closed in the default model.

231. DESFVSitr
   N-desisopropyl-fluvastatin [cytosol] => N-desisopropyl-fluvastatin [endoplasmic reticulum] Closed in the default model.

232. EPOXTACitr
   31-O-Desmethyl,19-Hydroxy,37, 39-Epoxy-tacrolimus [cytosol] => 31-O-Desmethyl,19-Hydroxy,37, 39-Epoxy-tacrolimus [endoplasmic reticulum] Closed in the default model.

233. FVSTETitr
   des-isopropyl-dihydro-fluvastatin-tetranor [cytosol] => des-isopropyl-dihydro-fluvastatin-tetranor [endoplasmic reticulum] Closed in the default model.

234. glucuronidation of des-isopropyl-dihydro-fluvastatin-tetranor
   UDP-glucuronate + des-isopropyl-dihydro-fluvastatin-tetranor => H+ + UDP + des-isopropyl-dihydro-fluvastatin-tetranor-glucuronide  (endoplasmic reticulum)
   Evidence: PMID 8104114 Closed in the default model.

235. FVSTETGLUitr
   des-isopropyl-dihydro-fluvastatin-tetranor-glucuronide [cytosol] => des-isopropyl-dihydro-fluvastatin-tetranor-glucuronide [endoplasmic reticulum] Closed in the default model.

236. GLC3MEACPitr
   glucuronide-conjugate of 3-methoxy-acetaminophen [cytosol] => glucuronide-conjugate of 3-methoxy-acetaminophen [endoplasmic reticulum] Closed in the default model.

237. GTACMPitr
   glucuronide-thiomethyl-acetaminophen conjugate [cytosol] => glucuronide-thiomethyl-acetaminophen conjugate [endoplasmic reticulum] Closed in the default model.

238. LSTN1GLUCitr
   Losartan-N1-glucuronide [cytosol] => Losartan-N1-glucuronide [endoplasmic reticulum] Closed in the default model.

239. LSTNM1itr
   Losartan-M1 [cytosol] => Losartan-M1 [endoplasmic reticulum] Closed in the default model.

240. LSTNM2itr
   Losartan-M2 [cytosol] => Losartan-M2 [endoplasmic reticulum] Closed in the default model.

241. LSTNM4itr
   Losartan-M4 (glucuronide derivative) [cytosol] => Losartan-M4 (glucuronide derivative) [endoplasmic reticulum] Closed in the default model.

242. LSTNM5itr
   Losartan-M5 [cytosol] => Losartan-M5 [endoplasmic reticulum] Closed in the default model.

243. NDERSVitr
   N-desmethyl-rosuvastatin [cytosol] => N-desmethyl-rosuvastatin [endoplasmic reticulum] Closed in the default model.

244. PTVSTM3itr
   pitavastatin-M3 [cytosol] => pitavastatin-M3 [endoplasmic reticulum] Closed in the default model.

245. RSVLACitr
   rosuvastatin-5S-lactone [cytosol] => rosuvastatin-5S-lactone [endoplasmic reticulum] Closed in the default model.

246. TMDM3itr
   Torasemide-M3 [cytosol] => Torasemide-M3 [endoplasmic reticulum] Closed in the default model.

247. TMDM5itr
   Torasemide-M5 [cytosol] => Torasemide-M5 [endoplasmic reticulum] Closed in the default model.

248. TSACMGLUCitr
   thiomethyl-sulphoxide-acetaminophen-glucuronide [cytosol] => thiomethyl-sulphoxide-acetaminophen-glucuronide [endoplasmic reticulum] Closed in the default model.

249. H2O2itr
   H2O2 [endoplasmic reticulum] => H2O2 [cytosol]
   MetaNetX MNXR98640 Closed in the default model.

250. UDPRIBc
   H2O + NAD+ + UDP-glucuronate => CO2 + NADH + udp-ribose  (cytosol) Closed in the default model.

251. PAPSitr
   PAPS [endoplasmic reticulum] => PAPS [cytosol] Closed in the default model.

252. sulphation of acetaminophen in hepatocytes, EC 2.8.2.1
   PAPS + acetaminophen/paracetamol => H+ + PAP + sulphate-conjugate-acetaminophen  (cytosol)
   Genes: SULT1A1
   Evidence: PMID 2088871, 11535246, 9194521, 11215692 Closed in the default model.

253. efflux of acetaminophen-sulphate into hepatic vein
   ATP [cytosol] + H2O [cytosol] + sulphate-conjugate-acetaminophen [cytosol] => ADP [cytosol] + H+ [cytosol] + Pi [cytosol] + sulphate-conjugate-acetaminophen [extracellular]
   Genes: ABCC3 or ABCC4
   Evidence: PMID 17640958 Closed in the default model.

254. conjugation of cyclosporine with sulphate for excretion in hepatocytes
   PAPS + cyclosporine => H+ + PAP + cyclosporine-sulphate  (cytosol)
   Evidence: PMID 8361996 Closed in the default model.

255. efflux of cyclosporine-sulphate into bile
   ATP [cytosol] + H2O [cytosol] + cyclosporine-sulphate [cytosol] => ADP [cytosol] + H+ [cytosol] + Pi [cytosol] + cyclosporine-sulphate [extracellular]
   Evidence: PMID 8361996, 8595701, 3276417, 1788988 Closed in the default model.

256. efflux of cyclosporine-sulphate into hepatic vein
   cyclosporine-sulphate [cytosol] => cyclosporine-sulphate [extracellular]
   Evidence: PMID 8361996, 8595701, 3276417, 1788988 Closed in the default model.

257. sulphation of thiomethyl-acetaminophen conjugate in hepatocytes
   PAPS + thiomethyl-conjugate-acetaminophen => H+ + PAP + sulphate-conjugate of thiomethyl-acetaminophen  (cytosol)
   Evidence: PMID 1026559 Closed in the default model.

258. efflux of sulphate-thiomethyl-acetaminophen conjugate into hepatic vein
   ATP [cytosol] + H2O [cytosol] + sulphate-conjugate of thiomethyl-acetaminophen [cytosol] => ADP [cytosol] + H+ [cytosol] + Pi [cytosol] + sulphate-conjugate of thiomethyl-acetaminophen [extracellular]
   Evidence: PMID 1026559, 11215692 Closed in the default model.

259. sulphation of thiomethyl-sulphoxide-conjugate of acetaminophen in hepatocytes
   PAPS + thiomethyl-sulphoxide-conjugate-acetaminophen => H+ + PAP + thiomethyl-sulphoxide-acetaminophen-sulphate  (cytosol)
   Evidence: PMID 1026559 Closed in the default model.

260. efflux of thiomethyl-sulphoxide-acetaminophen-sulphate into hepatic vein
   ATP [cytosol] + H2O [cytosol] + thiomethyl-sulphoxide-acetaminophen-sulphate [cytosol] => ADP [cytosol] + H+ [cytosol] + Pi [cytosol] + thiomethyl-sulphoxide-acetaminophen-sulphate [extracellular]
   Evidence: PMID 1026559, 11215692 Closed in the default model.

261. oxidation of tacrolimus in hepatocytes, EC 1.14.13.-, 1.14.14.1
   H+ + NADPH + O2 + Tacrolimus => H2O + NADP+ + 12-HT or M-VI, 12-hydroxy tacrolimus  (endoplasmic reticulum)
   Genes: CYP3A5 or CYP3A4
   Evidence: PMID 16501005, 12190331, 7536652, 1382896, 17965516 Closed in the default model.

262. 12HTACRitr
   12-HT or M-VI, 12-hydroxy tacrolimus [endoplasmic reticulum] => 12-HT or M-VI, 12-hydroxy tacrolimus [cytosol] Closed in the default model.

263. efflux of 12-hydroxy tacrolimus into intestinal lumen by ABC transporter
   ATP [cytosol] + H2O [cytosol] + 12-HT or M-VI, 12-hydroxy tacrolimus [cytosol] => ADP [cytosol] + H+ [cytosol] + Pi [cytosol] + 12-HT or M-VI, 12-hydroxy tacrolimus [extracellular]
   Evidence: PMID 12190331 Closed in the default model.

264. exit of 12-hydroxy tacrolimus into portal blood
   12-HT or M-VI, 12-hydroxy tacrolimus [cytosol] => 12-HT or M-VI, 12-hydroxy tacrolimus [extracellular]
   Evidence: PMID 12676880, 8732283, 12676880 Closed in the default model.

265. demethylation of 13-O-desmethyl-tacrolimus to 13,31-O-Didesmethyl-tacrolimus in hepatocytes
   H+ + SAH + 13-O-desmethyl tacrolimus, 13-DMT or M-I => SAM + 13,31-O-Didesmethyl-tacrolimus  (endoplasmic reticulum)
   Evidence: PMID 12190331, 7536652, 17965516 Closed in the default model.

266. 13HTACRitr
   13,31-O-Didesmethyl-tacrolimus [endoplasmic reticulum] => 13,31-O-Didesmethyl-tacrolimus [cytosol] Closed in the default model.

267. efflux of 13,31-O-Didesmethyl-tacrolimus into bile
   ATP [cytosol] + H2O [cytosol] + 13,31-O-Didesmethyl-tacrolimus [cytosol] => ADP [cytosol] + H+ [cytosol] + Pi [cytosol] + 13,31-O-Didesmethyl-tacrolimus [extracellular]
   Evidence: PMID 10348790, 17965516, 12190331, 7534100 Closed in the default model.

268. exit of 13,31-O-Didesmethyl-tacrolimus into hepatic vein
   13,31-O-Didesmethyl-tacrolimus [cytosol] => 13,31-O-Didesmethyl-tacrolimus [extracellular]
   Evidence: PMID 10348790, 17965516, 12190331, 7534100 Closed in the default model.

269. demethylation of 31-O-desmethyl-tacrolimus to 13,31-O-Didesmethyl-tacrolimus in hepatocytes
   H+ + SAH + 31-DMT or M-II, 31-O-desmethyl tacrolimus => SAM + 13,31-O-Didesmethyl-tacrolimus  (endoplasmic reticulum)
   Evidence: PMID 12190331, 7536652, 17965516 Closed in the default model.

270. demthylation of tacrolimus to 13-O-desmethyl tacrolimus in hepatocytes
   H+ + SAH + Tacrolimus => SAM + 13-O-desmethyl tacrolimus, 13-DMT or M-I  (endoplasmic reticulum)
   Evidence: PMID 16501005, 12190331, 7536652, 1382896 Closed in the default model.

271. demthylation of 13-O-desmethyl tacrolimus to 13,15-O-didesmethyl tacrolimus in hepatocytes
   H+ + SAH + 13-O-desmethyl tacrolimus, 13-DMT or M-I => SAM + 13,15-O-didesmethyl tacrolimus  (endoplasmic reticulum)
   Evidence: PMID 16501005, 12190331, 7536652, 1382896 Closed in the default model.

272. 1513TACRitr
   13,15-O-didesmethyl tacrolimus [endoplasmic reticulum] => 13,15-O-didesmethyl tacrolimus [cytosol] Closed in the default model.

273. efflux of 13,15-O-didesmethyl tacrolimus into intestinal lumen by ABC transporter
   ATP [cytosol] + H2O [cytosol] + 13,15-O-didesmethyl tacrolimus [cytosol] => ADP [cytosol] + H+ [cytosol] + Pi [cytosol] + 13,15-O-didesmethyl tacrolimus [extracellular]
   Evidence: PMID 12190331 Closed in the default model.

274. exit of 13,15-O-didesmethyl tacrolimus into portal blood
   13,15-O-didesmethyl tacrolimus [cytosol] => 13,15-O-didesmethyl tacrolimus [extracellular]
   Evidence: PMID 12676880, 8732283, 12676880 Closed in the default model.

275. 13DMTitr
   13-O-desmethyl tacrolimus, 13-DMT or M-I [endoplasmic reticulum] => 13-O-desmethyl tacrolimus, 13-DMT or M-I [cytosol] Closed in the default model.

276. efflux of 13-O-desmethyl tacrolimus into intestinal lumen by ABC transporter
   ATP [cytosol] + H2O [cytosol] + 13-O-desmethyl tacrolimus, 13-DMT or M-I [cytosol] => ADP [cytosol] + H+ [cytosol] + Pi [cytosol] + 13-O-desmethyl tacrolimus, 13-DMT or M-I [extracellular]
   Evidence: PMID 12190331 Closed in the default model.

277. exit of 13-O-desmethyl tacrolimus into portal blood
   13-O-desmethyl tacrolimus, 13-DMT or M-I [cytosol] => 13-O-desmethyl tacrolimus, 13-DMT or M-I [extracellular]
   Evidence: PMID 12676880, 8732283, 12676880 Closed in the default model.

278. oxidation of 4-OH-midazolam to 1,4-Dihydroxy-midazolam in hepatocytes, EC 1.14.13.-, 1.14.14.1
   H+ + NADPH + O2 + 4-OH-midazolam => H2O + NADP+ + 1,4-Dihydroxy-midazolam  (endoplasmic reticulum)
   Genes: CYP3A5 or CYP3A4
   Evidence: PMID 8689807, 3196361, 8185679, 18256203, 17635335 Closed in the default model.

279. 14HMDZitr
   1,4-Dihydroxy-midazolam [endoplasmic reticulum] => 1,4-Dihydroxy-midazolam [cytosol] Closed in the default model.

Subsystem: Drug metabolism